Cysteine and methionine metabolism in Arabidopsis thaliana
Subsystem of AraGEM2010_copy (LucianaMartins26/DielModels), a genome-scale metabolic model of Arabidopsis thaliana. It holds 56 reactions and 44 genes.
The model file names no subsystems; reactions are grouped by the subsystem or pathway that their identifiers have in BiGG, VMH, KEGG or MetaCyc, so a group may be only a fragment of its pathway.

reaction | equation | compartment | EC | gene rule | PMID
serine O-acetyltransferase, putative | Acetyl-CoA + L-Serine_c => CoA_c + O-Acetyl-L-serine | c_Day | - | SERAT2;1 or SERAT1;1 | -
pyridoxal-5'-phosphate-dependent enzyme, beta family protein | Hydrogen sulfide_c + O-Acetyl-L-serine => Acetate_c + L-Cysteine | c_Day | - | - | -
cystathionine gamma-synthase, chloroplast / O-succinylhomoserine (Thiol)-lyase (CGS) | H+_c + O-Acetyl-L-homoserine + Thioredoxin + Thiosulfate <=> Acetate_c + L-Homocysteine + Oxidized thioredoxin + Sulfite | c_Day | - | MTO1 | -
cystathionine gamma-synthase, chloroplast / O-succinylhomoserine (Thiol)-lyase (CGS) | L-Cysteine + O-Acetyl-L-homoserine <=> Acetate_c + L-Cystathionine | c_Day | - | - | -
cystathionine beta-lyase, chloroplast / beta-cystathionase / cysteine lyase (CBL) | H2O_c + L-Cystathionine => L-Homocysteine + NH3_c + Pyruvate_c | c_Day | - | - | -
homocysteine S-methyltransferase 3 (HMT-3) | L-Homocysteine + S-Adenosyl-L-methionine => L-Methionine + S-Adenosyl-L-homocysteine | c_Day | - | HMT3 | -
S-adenosylmethionine synthetase 1 (SAM1) | ATP_c + H2O_c + L-Methionine => Orthophosphate_c + Pyrophosphate_c + S-Adenosyl-L-methionine | c_Day | - | MAT3 or MTO3 | -
adenosylmethionine decarboxylase family protein | S-Adenosyl-L-methionine => CO2_c + S-Adenosylmethioninamine | c_Day | - | SAMDC or AT3G25570 or AT5G15950 or BUD2 | -
spermidine synthase 1 (SPDSYN1) / putrescine aminopropyltransferase 1 | Putrescine + S-Adenosylmethioninamine => 5'-Methylthioadenosine + Spermidine | c_Day | - | SPDS1 or SPDS2 | -
spermidine synthase 1 (SPDSYN1) / putrescine aminopropyltransferase 1 | S-Adenosylmethioninamine + Spermidine <=> 5'-Methylthioadenosine + Spermine | c_Day | - | - | -
1-aminocyclopropane-1-carboxylate synthase 2 / ACC synthase 2 (ACS2) (ACC1) | S-Adenosyl-L-methionine => 1-Aminocyclopropane-1-carboxylate + 5'-Methylthioadenosine | c_Day | - | ACS4 or ACS9 or ACS1 or ACS8 or ACS5 | -
DNA (cytosine-5-)-methyltransferase, putative | DNA cytosine + S-Adenosyl-L-methionine => DNA 5-methylcytosine + S-Adenosyl-L-homocysteine | c_Day | - | CMT3 or AT4G08990 or MEE57 or DMT2 or DNMT2 or MET1 | -
adenosylhomocysteinase, putative / S-adenosyl-L-homocysteine hydrolase, putative / AdoHcyase, putative | H2O_c + S-Adenosyl-L-homocysteine => Adenosine + L-Homocysteine | c_Day | - | SAHH2 | -
cystathionine gamma-synthase, chloroplast / O-succinylhomoserine (Thiol)-lyase (CGS) | O-Succinyl-L-homoserine + Sulfide <=> L-Homocysteine + Succinate_c | c_Day | - | SPS2 or ABC4 or SPS1 or COS1 or COX10 | -
5-methyltetrahydropteroyltriglutamate--homocysteine methyltransferase, putative / vitamin-B12-independent methionine synthase, putative / cobalamin-independent methionine synthase, putative | 5-Methyltetrahydropteroyltri-L-glutamate + L-Homocysteine => L-Methionine + Tetrahydropteroyltri-L-glutamate | c_Day | - | MS3 | -
5-Methyltetrahydrofolate:L-homocysteine S-methyltransferase | 5-Methyltetrahydrofolate + L-Homocysteine => L-Methionine + Tetrahydrofolate | c_Day | - | NF | -
cystathionine gamma-synthase, chloroplast / O-succinylhomoserine (Thiol)-lyase (CGS) | H2O_c + O-Succinyl-L-homoserine <=> 2-Oxobutanoate + NH3_c + Succinate_c | c_Day | - | MTO1 | -
cystathionine beta-lyase, chloroplast / beta-cystathionase / cysteine lyase (CBL) | H2O_c + L-Cysteine => Hydrogen sulfide_c + NH3_c + Pyruvate_c | c_Day | - | - | -
cystathionine gamma-synthase, chloroplast / O-succinylhomoserine (Thiol)-lyase (CGS) | Hydrogen sulfide_c + O-Acetyl-L-homoserine => Acetate_c + L-Homocysteine | c_Day | - | - | -
cystathionine gamma-synthase, chloroplast / O-succinylhomoserine (Thiol)-lyase (CGS) | L-Cysteine + O-Succinyl-L-homoserine => L-Cystathionine + Succinate_c | c_Day | - | MTO1 | -
pyridoxal-5'-phosphate-dependent enzyme, beta family protein | O-Acetyl-L-serine + Thiosulfate => Acetate_c + S-Sulfo-L-cysteine | c_Day | - | AT1G55880 or OASB or MTO1 or CS26 or CYSD1 or OASA2 or CYSC1 or DES1 | -
cystathionine beta-lyase, chloroplast / beta-cystathionase / cysteine lyase (CBL) | H2O_c + L-Cystine => NH3_c + Pyruvate_c + Thiocysteine | c_Day | - | - | -
L-lactate dehydrogenase, putative | Mercaptopyruvate + NADH => 3-Mercaptolactate + NAD+ | c_Day | - | AT4G17260 | -
aminotransferase, putative | 4-Methylthio-2-oxobutanoic acid + L-Glutamate_c => 2-Oxoglutarate_c + L-Methionine | c_Day | - | - | -
aspartate aminotransferase, cytoplasmic isozyme 2 / transaminase A (ASP4) | 2-Oxoglutarate_c + L-Cysteate <=> 3-Sulfopyruvate + Glutamate | c_Day | - | ASP4 or ASP1 or ASP5 or ASP3 or ASP2 | -
aspartate aminotransferase, cytoplasmic isozyme 2 / transaminase A (ASP4) | Glutamate + Mercaptopyruvate => 2-Oxoglutarate_c + L-Cysteine | c_Day | - | ASP4 or ASP1 or ASP5 or ASP3 or ASP2 | -
aspartate aminotransferase, cytoplasmic isozyme 2 / transaminase A (ASP4) | 2-Oxoglutarate_c + 3-Sulfino-L-alanine => 3-Sulfinylpyruvate + Glutamate | c_Day | - | ASP4 or ASP1 or ASP5 or ASP3 or ASP2 | -
homoserine O-succinyltransferase | L-Homoserine + Succinyl-CoA => CoA_c + O-Succinyl-L-homoserine | c_Day | - | - | -
serine O-acetyltransferase, putative | Acetyl-CoA + L-Serine_c => CoA_c + O-Acetyl-L-serine | c_Night | - | SERAT2;1 or SERAT1;1 | -
pyridoxal-5'-phosphate-dependent enzyme, beta family protein | Hydrogen sulfide_c + O-Acetyl-L-serine => Acetate_c + L-Cysteine | c_Night | - | - | -
cystathionine gamma-synthase, chloroplast / O-succinylhomoserine (Thiol)-lyase (CGS) | H+_c + O-Acetyl-L-homoserine + Thioredoxin + Thiosulfate <=> Acetate_c + L-Homocysteine + Oxidized thioredoxin + Sulfite | c_Night | - | MTO1 | -
cystathionine gamma-synthase, chloroplast / O-succinylhomoserine (Thiol)-lyase (CGS) | L-Cysteine + O-Acetyl-L-homoserine <=> Acetate_c + L-Cystathionine | c_Night | - | - | -
cystathionine beta-lyase, chloroplast / beta-cystathionase / cysteine lyase (CBL) | H2O_c + L-Cystathionine => L-Homocysteine + NH3_c + Pyruvate_c | c_Night | - | - | -
homocysteine S-methyltransferase 3 (HMT-3) | L-Homocysteine + S-Adenosyl-L-methionine => L-Methionine + S-Adenosyl-L-homocysteine | c_Night | - | HMT3 | -
S-adenosylmethionine synthetase 1 (SAM1) | ATP_c + H2O_c + L-Methionine => Orthophosphate_c + Pyrophosphate_c + S-Adenosyl-L-methionine | c_Night | - | MAT3 or MTO3 | -
adenosylmethionine decarboxylase family protein | S-Adenosyl-L-methionine => CO2_c + S-Adenosylmethioninamine | c_Night | - | SAMDC or AT3G25570 or AT5G15950 or BUD2 | -
spermidine synthase 1 (SPDSYN1) / putrescine aminopropyltransferase 1 | Putrescine + S-Adenosylmethioninamine => 5'-Methylthioadenosine + Spermidine | c_Night | - | SPDS1 or SPDS2 | -
spermidine synthase 1 (SPDSYN1) / putrescine aminopropyltransferase 1 | S-Adenosylmethioninamine + Spermidine <=> 5'-Methylthioadenosine + Spermine | c_Night | - | - | -
1-aminocyclopropane-1-carboxylate synthase 2 / ACC synthase 2 (ACS2) (ACC1) | S-Adenosyl-L-methionine => 1-Aminocyclopropane-1-carboxylate + 5'-Methylthioadenosine | c_Night | - | ACS4 or ACS9 or ACS1 or ACS8 or ACS5 | -
DNA (cytosine-5-)-methyltransferase, putative | DNA cytosine + S-Adenosyl-L-methionine => DNA 5-methylcytosine + S-Adenosyl-L-homocysteine | c_Night | - | CMT3 or AT4G08990 or MEE57 or DMT2 or DNMT2 or MET1 | -
adenosylhomocysteinase, putative / S-adenosyl-L-homocysteine hydrolase, putative / AdoHcyase, putative | H2O_c + S-Adenosyl-L-homocysteine => Adenosine + L-Homocysteine | c_Night | - | SAHH2 | -
cystathionine gamma-synthase, chloroplast / O-succinylhomoserine (Thiol)-lyase (CGS) | O-Succinyl-L-homoserine + Sulfide <=> L-Homocysteine + Succinate_c | c_Night | - | SPS2 or ABC4 or SPS1 or COS1 or COX10 | -
5-methyltetrahydropteroyltriglutamate--homocysteine methyltransferase, putative / vitamin-B12-independent methionine synthase, putative / cobalamin-independent methionine synthase, putative | 5-Methyltetrahydropteroyltri-L-glutamate + L-Homocysteine => L-Methionine + Tetrahydropteroyltri-L-glutamate | c_Night | - | MS3 | -
5-Methyltetrahydrofolate:L-homocysteine S-methyltransferase | 5-Methyltetrahydrofolate + L-Homocysteine => L-Methionine + Tetrahydrofolate | c_Night | - | NF | -
cystathionine gamma-synthase, chloroplast / O-succinylhomoserine (Thiol)-lyase (CGS) | H2O_c + O-Succinyl-L-homoserine <=> 2-Oxobutanoate + NH3_c + Succinate_c | c_Night | - | MTO1 | -
cystathionine beta-lyase, chloroplast / beta-cystathionase / cysteine lyase (CBL) | H2O_c + L-Cysteine => Hydrogen sulfide_c + NH3_c + Pyruvate_c | c_Night | - | - | -
cystathionine gamma-synthase, chloroplast / O-succinylhomoserine (Thiol)-lyase (CGS) | Hydrogen sulfide_c + O-Acetyl-L-homoserine => Acetate_c + L-Homocysteine | c_Night | - | - | -
cystathionine gamma-synthase, chloroplast / O-succinylhomoserine (Thiol)-lyase (CGS) | L-Cysteine + O-Succinyl-L-homoserine => L-Cystathionine + Succinate_c | c_Night | - | MTO1 | -
pyridoxal-5'-phosphate-dependent enzyme, beta family protein | O-Acetyl-L-serine + Thiosulfate => Acetate_c + S-Sulfo-L-cysteine | c_Night | - | AT1G55880 or OASB or MTO1 or CS26 or CYSD1 or OASA2 or CYSC1 or DES1 | -
cystathionine beta-lyase, chloroplast / beta-cystathionase / cysteine lyase (CBL) | H2O_c + L-Cystine => NH3_c + Pyruvate_c + Thiocysteine | c_Night | - | - | -
L-lactate dehydrogenase, putative | Mercaptopyruvate + NADH => 3-Mercaptolactate + NAD+ | c_Night | - | AT4G17260 | -
aminotransferase, putative | 4-Methylthio-2-oxobutanoic acid + L-Glutamate_c => 2-Oxoglutarate_c + L-Methionine | c_Night | - | - | -
aspartate aminotransferase, cytoplasmic isozyme 2 / transaminase A (ASP4) | 2-Oxoglutarate_c + L-Cysteate <=> 3-Sulfopyruvate + Glutamate | c_Night | - | ASP4 or ASP1 or ASP5 or ASP3 or ASP2 | -
aspartate aminotransferase, cytoplasmic isozyme 2 / transaminase A (ASP4) | Glutamate + Mercaptopyruvate => 2-Oxoglutarate_c + L-Cysteine | c_Night | - | ASP4 or ASP1 or ASP5 or ASP3 or ASP2 | -
aspartate aminotransferase, cytoplasmic isozyme 2 / transaminase A (ASP4) | 2-Oxoglutarate_c + 3-Sulfino-L-alanine => 3-Sulfinylpyruvate + Glutamate | c_Night | - | ASP4 or ASP1 or ASP5 or ASP3 or ASP2 | -
homoserine O-succinyltransferase | L-Homoserine + Succinyl-CoA => CoA_c + O-Succinyl-L-homoserine | c_Night | - | - | -

Genes: MAT3, MTO3, SAMDC, AT3G25570, AT5G15950, BUD2, ACS4, ACS9, ACS1, ACS8, ACS5, SAHH2, SERAT2;1, SERAT1;1, HMT3, ASP4, ASP1, ASP5, ASP3, ASP2, MTO1, SPS2, ABC4, SPS1, COS1, COX10, SPDS1, SPDS2, AT4G17260, AT1G55880, OASB, CS26, CYSD1, OASA2, CYSC1, DES1, MS3, CMT3, AT4G08990, MEE57, DMT2, DNMT2, MET1, NF